Glycerophospholipid metabolism in an organism or community that the file does not name
Subsystem of LF_bin_28_pep (JianfengLiu1/Biohydrogen_GEMs_iMeta), a genome-scale metabolic model of an organism or community that the file does not name. It holds 51 reactions and 4 genes.
The model file names no subsystems; reactions are grouped by the subsystem or pathway that their identifiers have in BiGG, VMH, KEGG or MetaCyc, so a group may be only a fragment of its pathway.

reaction | equation | compartment | EC | gene rule | PMID
2AGPEAT120: 2-acyl-glycerophospho-ethanolamine acyltransferase (n-C12:0) | 2-Acyl-sn-glycero-3-phosphoethanolamine (n-C12:0) + ATP + Dodecanoate (n-C12:0) => AMP + Phosphatidylethanolamine (didodecanoyl, n-C12:0) + Diphosphate | cytosol | - | LF_bin_28_GM001091 | -
2AGPEAT140: 2-acyl-glycerophospho-ethanolamine acyltransferase (n-C14:0) | 2-Acyl-sn-glycero-3-phosphoethanolamine (n-C14:0) + ATP + Tetradecanoate (n-C14:0) => AMP + Phosphatidylethanolamine (ditetradecanoyl, n-C14:0) + Diphosphate | cytosol | - | LF_bin_28_GM001091 | -
2AGPEAT141: 2-acyl-glycerophospho-ethanolamine acyltransferase (n-C14:1) | 2-Acyl-sn-glycero-3-phosphoethanolamine (n-C14:1) + ATP + Tetradecenoate (n-C14:1) => AMP + Phosphatidylethanolamine (ditetradec-7-enoyl, n-C14:1) + Diphosphate | cytosol | - | LF_bin_28_GM001091 | -
2AGPEAT160: 2-acyl-glycerophospho-ethanolamine acyltransferase (n-C16:0) | 2-Acyl-sn-glycero-3-phosphoethanolamine (n-C16:0) + ATP + Hexadecanoate (n-C16:0) => AMP + Phosphatidylethanolamine (dihexadecanoyl, n-C16:0) + Diphosphate | cytosol | 2.3.1.40 | LF_bin_28_GM001091 | -
2AGPEAT161: 2-acyl-glycerophospho-ethanolamine acyltransferase (n-C16:1) | 2-Acyl-sn-glycero-3-phosphoethanolamine (n-C16:1) + ATP + Hexadecenoate (n-C16:1) => AMP + Phosphatidylethanolamine (dihexadec-9enoyl, n-C16:1) + Diphosphate | cytosol | - | LF_bin_28_GM001091 | -
2AGPEAT180: 2-acyl-glycerophospho-ethanolamine acyltransferase (n-C18:0) | 2-Acyl-sn-glycero-3-phosphoethanolamine (n-C18:0) + ATP + Octadecanoate (n-C18:0) => AMP + Phosphatidylethanolamine (dioctadecanoyl, n-C18:0) + Diphosphate | cytosol | 2.3.1.40 | LF_bin_28_GM001091 | -
2AGPEAT181: 2-acyl-glycerophospho-ethanolamine acyltransferase (n-C18:1) | 2-Acyl-sn-glycero-3-phosphoethanolamine (n-C18:1) + ATP + Octadecenoate (n-C18:1) => AMP + Phosphatidylethanolamine (dioctadec-11-enoyl, n-C18:1) + Diphosphate | cytosol | - | LF_bin_28_GM001091 | -
2AGPGAT120: 2-acyl-glycerophospho-glycerol acyltransferase (n-C12:0) | 2-Acyl-sn-glycero-3-phosphoglycerol (n-C12:0) + ATP + Dodecanoate (n-C12:0) => AMP + Phosphatidylglycerol (didodecanoyl, n-C12:0) + Diphosphate | cytosol | - | LF_bin_28_GM001091 | -
2AGPGAT140: 2-acyl-glycerophospho-glycerol acyltransferase (n-C14:0) | 2-Acyl-sn-glycero-3-phosphoglycerol (n-C14:0) + ATP + Tetradecanoate (n-C14:0) => AMP + Phosphatidylglycerol (ditetradecanoyl, n-C14:0) + Diphosphate | cytosol | - | LF_bin_28_GM001091 | -
2AGPGAT141: 2-acyl-glycerophospho-glycerol acyltransferase (n-C14:1) | 2-Acyl-sn-glycero-3-phosphoglycerol (n-C14:1) + ATP + Tetradecenoate (n-C14:1) => AMP + Phosphatidylglycerol (ditetradec-7-enoyl, n-C14:1) + Diphosphate | cytosol | - | LF_bin_28_GM001091 | -
2AGPGAT160: 2-acyl-glycerophospho-glycerol acyltransferase (n-C16:0) | 2-Acyl-sn-glycero-3-phosphoglycerol (n-C16:0) + ATP + Hexadecanoate (n-C16:0) => AMP + Phosphatidylglycerol (dihexadecanoyl, n-C16:0) + Diphosphate | cytosol | - | LF_bin_28_GM001091 | -
2AGPGAT161: 2-acyl-glycerophospho-glycerol acyltransferase (n-C16:1) | 2-Acyl-sn-glycero-3-phosphoglycerol (n-C16:1) + ATP + Hexadecenoate (n-C16:1) => AMP + Phosphatidylglycerol (dihexadec-9-enoyl, n-C16:1) + Diphosphate | cytosol | - | LF_bin_28_GM001091 | -
2AGPGAT180: 2-acyl-glycerophospho-glycerol acyltransferase (n-C18:0) | 2-Acyl-sn-glycero-3-phosphoglycerol (n-C18:0) + ATP + Octadecanoate (n-C18:0) => AMP + Phosphatidylglycerol (dioctadecanoyl, n-C18:0) + Diphosphate | cytosol | - | LF_bin_28_GM001091 | -
2AGPGAT181: 2-acyl-glycerophospho-glycerol acyltransferase (n-C18:1) | 2-Acyl-sn-glycero-3-phosphoglycerol (n-C18:1) + ATP + Octadecenoate (n-C18:1) => AMP + Phosphatidylglycerol (dioctadec-11-enoyl, n-C18:1) + Diphosphate | cytosol | - | LF_bin_28_GM001091 | -
DAGK120: Diacylglycerol kinase (n-C12:0) | 1,2-Diacyl-sn-glycerol (didodecanoyl, n-C12:0) + ATP => ADP + H+ + 1,2-didodecanoyl-sn-glycerol 3-phosphate | cytosol | - | - | -
DASYN120: CDP-diacylglycerol synthetase (n-C12:0) | CTP + H+ + 1,2-didodecanoyl-sn-glycerol 3-phosphate => CDP-1,2-didodecanoylglycerol + Diphosphate | cytosol | 2.7.7.41 | LF_bin_28_GM001030 | -
PGSA120: Phosphatidylglycerol synthase (n-C12:0) | CDP-1,2-didodecanoylglycerol + Glycerol 3-phosphate => CMP + H+ + Phosphatidylglycerophosphate (didodecanoyl, n-C12:0) | cytosol | 2.7.8.5 | - | -
PSSA120: Phosphatidylserine syntase (n-C12:0) | CDP-1,2-didodecanoylglycerol + L-Serine => CMP + H+ + Phosphatidylserine (didodecanoyl, n-C12:0) | cytosol | 2.7.8.8 | - | -
PSD120: Phosphatidylserine decarboxylase (n-C12:0) | H+ + Phosphatidylserine (didodecanoyl, n-C12:0) => CO2 + Phosphatidylethanolamine (didodecanoyl, n-C12:0) | cytosol | 4.1.1.65 | LF_bin_28_GM000273 | -
DAGK140: Diacylglycerol kinase (n-C14:0) | 1,2-Diacyl-sn-glycerol (ditetradecanoyl, n-C14:0) + ATP => ADP + H+ + 1,2-ditetradecanoyl-sn-glycerol 3-phosphate | cytosol | - | - | -
DASYN140: CDP-diacylglycerol synthetase (n-C14:0) | CTP + H+ + 1,2-ditetradecanoyl-sn-glycerol 3-phosphate => CDP-1,2-ditetradecanoylglycerol + Diphosphate | cytosol | 2.7.7.41 | LF_bin_28_GM001030 | -
PGSA140: Phosphatidylglycerol synthase (n-C14:0) | CDP-1,2-ditetradecanoylglycerol + Glycerol 3-phosphate => CMP + H+ + Phosphatidylglycerophosphate (ditetradecanoyl, n-C14:0) | cytosol | - | - | -
G3PD1ir: Glycerol 3 phosphate dehydrogenase  NAD | Dihydroxyacetone phosphate + H+ + NADH <=> Glycerol 3-phosphate + NAD+ | cytosol | 1.1.1.8, 1.1.1.94 | LF_bin_28_GM000257 | -
G3PAT120: Glycerol-3-phosphate acyltransferase (C12:0) | Dodecanoyl-ACP (n-C12:0ACP) + Glycerol 3-phosphate => 1-dodecanoyl-sn-glycerol 3-phosphate + Acyl carrier protein | cytosol | 2.3.1.15 | - | -
AGPAT120: 1-tetradecanoyl-sn-glycerol 3-phosphate O-acyltransferase (n-C12:0) | 1-dodecanoyl-sn-glycerol 3-phosphate + Dodecanoyl-ACP (n-C12:0ACP) => Acyl carrier protein + 1,2-didodecanoyl-sn-glycerol 3-phosphate | cytosol | 2.3.1.51 | - | -
PGPP120pp: Phosphatidylglycerol phosphate phosphatase (periplasm, n-C14:0) | H2O + Phosphatidylglycerophosphate (didodecanoyl, n-C12:0) => Phosphatidylglycerol (didodecanoyl, n-C12:0) + Phosphate | periplasm | 3.1.3.27 | - | -
CLPNS120pp: Cardiolipin synthase (periplasmic, n-C12:0) | 2 Phosphatidylglycerol (didodecanoyl, n-C12:0) <=> Cardiolipin (tetradodecanoyl, n-C12:0) + Glycerol | periplasm | - | - | -
CLPNH120pp: Cardiolipin hydrolase (periplasm, n-C12:0) | Cardiolipin (tetradodecanoyl, n-C12:0) + H2O => H+ + 1,2-didodecanoyl-sn-glycerol 3-phosphate + Phosphatidylglycerol (didodecanoyl, n-C12:0) | periplasm | - | - | -
PAPA120pp: Phosphatidate phosphatase (periplasmic, n-C12:0) | H2O + 1,2-didodecanoyl-sn-glycerol 3-phosphate => 1,2-Diacyl-sn-glycerol (didodecanoyl, n-C12:0) + Phosphate | periplasm | - | - | -
PLIPA1G120pp: Phospholipase A1 (phosphatidylglycerol, n-C12:0) (periplasm) | H2O + Phosphatidylglycerol (didodecanoyl, n-C12:0) => 2-Acyl-sn-glycero-3-phosphoglycerol (n-C12:0) + Dodecanoate (n-C12:0) + H+ | periplasm | - | - | -
CLPNS140pp: Cardiolipin synthase (periplasmic, n-C14:0) | 2 Phosphatidylglycerol (ditetradecanoyl, n-C14:0) <=> Cardiolipin (tetratetradecanoyl, n-C14:0) + Glycerol | periplasm | - | - | -
CLPNH140pp: Cardiolipin hydrolase (periplasm, n-C14:0) | Cardiolipin (tetratetradecanoyl, n-C14:0) + H2O => H+ + 1,2-ditetradecanoyl-sn-glycerol 3-phosphate + Phosphatidylglycerol (ditetradecanoyl, n-C14:0) | periplasm | - | - | -
PAPA140pp: Phosphatidate phosphatase (periplasmic, n-C14:0) | H2O + 1,2-ditetradecanoyl-sn-glycerol 3-phosphate => 1,2-Diacyl-sn-glycerol (ditetradecanoyl, n-C14:0) + Phosphate | periplasm | - | - | -
PLIPA1G140pp: Phospholipase A1 (phosphatidylglycerol, n-C14:0) (periplasm) | H2O + Phosphatidylglycerol (ditetradecanoyl, n-C14:0) => 2-Acyl-sn-glycero-3-phosphoglycerol (n-C14:0) + H+ + Tetradecanoate (n-C14:0) | periplasm | - | - | -
PGPP140pp: Phosphatidylglycerol phosphate phosphatase (periplasm, n-C14:0) | H2O + Phosphatidylglycerophosphate (ditetradecanoyl, n-C14:0) => Phosphatidylglycerol (ditetradecanoyl, n-C14:0) + Phosphate | periplasm | - | - | -
PLIPA1E120pp: Phospholipase A1 (phosphatidylethanolamine, n-C12:0) (periplasm) | H2O + Phosphatidylethanolamine (didodecanoyl, n-C12:0) => 2-Acyl-sn-glycero-3-phosphoethanolamine (n-C12:0) + Dodecanoate (n-C12:0) + H+ | periplasm | - | - | -
PLIPA1E140pp: Phospholipase A1 (phosphatidylethanolamine, n-C14:0) (periplasm) | H2O + Phosphatidylethanolamine (ditetradecanoyl, n-C14:0) => 2-Acyl-sn-glycero-3-phosphoethanolamine (n-C14:0) + H+ + Tetradecanoate (n-C14:0) | periplasm | - | - | -
PLIPA1E141pp: Phospholipase A1 (phosphatidylethanolamine, n-C14:1) (periplasm) | H2O + Phosphatidylethanolamine (ditetradec-7-enoyl, n-C14:1) => 2-Acyl-sn-glycero-3-phosphoethanolamine (n-C14:1) + H+ + Tetradecenoate (n-C14:1) | periplasm | - | - | -
PLIPA1E160pp: Phospholipase A1 (phosphatidylethanolamine, n-C16:0) (periplasm) | H2O + Phosphatidylethanolamine (dihexadecanoyl, n-C16:0) => 2-Acyl-sn-glycero-3-phosphoethanolamine (n-C16:0) + H+ + Hexadecanoate (n-C16:0) | periplasm | 3.1.1.32 | - | -
PLIPA1E161pp: Phospholipase A1 (phosphatidylethanolamine, n-C16:1) (periplasm) | H2O + Phosphatidylethanolamine (dihexadec-9enoyl, n-C16:1) => 2-Acyl-sn-glycero-3-phosphoethanolamine (n-C16:1) + H+ + Hexadecenoate (n-C16:1) | periplasm | - | - | -
PLIPA1E180pp: Phospholipase A1 (phosphatidylethanolamine, n-C18:0) (periplasm) | H2O + Phosphatidylethanolamine (dioctadecanoyl, n-C18:0) => 2-Acyl-sn-glycero-3-phosphoethanolamine (n-C18:0) + H+ + Octadecanoate (n-C18:0) | periplasm | 3.1.1.32 | - | -
PLIPA1E181pp: Phospholipase A1 (phosphatidylethanolamine, n-C18:1) (periplasm) | H2O + Phosphatidylethanolamine (dioctadec-11-enoyl, n-C18:1) => 2-Acyl-sn-glycero-3-phosphoethanolamine (n-C18:1) + H+ + Octadecenoate (n-C18:1) | periplasm | - | - | -
PLIPA1G141pp: Phospholipase A1 (phosphatidylglycerol, n-C14:1) (periplasm) | H2O + Phosphatidylglycerol (ditetradec-7-enoyl, n-C14:1) => 2-Acyl-sn-glycero-3-phosphoglycerol (n-C14:1) + H+ + Tetradecenoate (n-C14:1) | periplasm | - | - | -
PLIPA1G160pp: Phospholipase A1 (phosphatidylglycerol, n-C16:0) (periplasm) | H2O + Phosphatidylglycerol (dihexadecanoyl, n-C16:0) => 2-Acyl-sn-glycero-3-phosphoglycerol (n-C16:0) + H+ + Hexadecanoate (n-C16:0) | periplasm | - | - | -
PLIPA1G161pp: Phospholipase A1 (phosphatidylglycerol, n-C16:1) (periplasm) | H2O + Phosphatidylglycerol (dihexadec-9-enoyl, n-C16:1) => 2-Acyl-sn-glycero-3-phosphoglycerol (n-C16:1) + H+ + Hexadecenoate (n-C16:1) | periplasm | - | - | -
PLIPA1G180pp: Phospholipase A1 (phosphatidylglycerol, n-C18:0) (periplasm) | H2O + Phosphatidylglycerol (dioctadecanoyl, n-C18:0) => 2-Acyl-sn-glycero-3-phosphoglycerol (n-C18:0) + H+ + Octadecanoate (n-C18:0) | periplasm | - | - | -
PLIPA1G181pp: Phospholipase A1 (phosphatidylglycerol, n-C18:1) (periplasm) | H2O + Phosphatidylglycerol (dioctadec-11-enoyl, n-C18:1) => 2-Acyl-sn-glycero-3-phosphoglycerol (n-C18:1) + H+ + Octadecenoate (n-C18:1) | periplasm | - | - | -
PLIPA2E120pp: Phospholipase A2 (phosphatidylethanolamine, n-C12:0) (periplasm) | H2O + Phosphatidylethanolamine (didodecanoyl, n-C12:0) => 1-Acyl-sn-glycero-3-phosphoethanolamine (n-C12:0) + Dodecanoate (n-C12:0) + H+ | periplasm | - | - | -
LPLIPAL1E120pp: Lysophospholipase L1 (2-acylglycerophosphoethanolamine, n-C12:0) (periplasm) | 1-Acyl-sn-glycero-3-phosphoethanolamine (n-C12:0) + H2O => Dodecanoate (n-C12:0) + Sn-Glycero-3-phosphoethanolamine + H+ | periplasm | - | - | -
CDAPPA160: CDP-Diacylglycerol pyrophostatase (n-C16:0) | CDP-1,2-dihexadecanoylglycerol + H2O => CMP + 2 H+ + 1,2-dihexadecanoyl-sn-glycerol 3-phosphate | cytosol | 3.6.1.26 | - | -
DASYN160: CDP-diacylglycerol synthetase (n-C16:0) | CTP + H+ + 1,2-dihexadecanoyl-sn-glycerol 3-phosphate => CDP-1,2-dihexadecanoylglycerol + Diphosphate | cytosol | 2.7.7.41 | LF_bin_28_GM001030 | -